One subsystem of Rectum.out.p_ctg.gfa.seq.fa.len.circular.fa.179 (ParkinsonLab/ChickenGIT_modeling), a genome-scale metabolic model of an organism or community that the file does not name: 7 reactions and 3 genes.

1. D-glucose-6-phosphate aldose-ketose-isomerase, EC 5.3.1.9
   D-glucose-6-phosphate <-> D-fructose-6-phosphate  (cytosol)
   Genes: Rectum_out_p_ctg_gfa_seq_fa_len_circular_1156913_1158154

2. L-glutamine:D-fructose-6-phosphate isomerase (deaminating), EC 2.6.1.16, 5.3.1.19
   L-Glutamine + D-fructose-6-phosphate <-> L-Glutamate + D-Glucosamine phosphate  (cytosol)
   Genes: Rectum_out_p_ctg_gfa_seq_fa_len_circular_250620_252458

3. L-glutamine:D-fructose-6-phosphate isomerase (deaminating), EC 2.6.1.16, 5.3.1.19
   L-Glutamine + 6-O-phosphonato-beta-D-fructofuranose <-> L-Glutamate + D-Glucosamine phosphate  (cytosol)
   Genes: Rectum_out_p_ctg_gfa_seq_fa_len_circular_250620_252458

4. D-Glucosamine 1-phosphate 1,6-phosphomutase, EC 5.4.2.10
   D-Glucosamine1-phosphate <-> D-Glucosamine phosphate  (cytosol)
   Genes: Rectum_out_p_ctg_gfa_seq_fa_len_circular_1708226_1706934

5. beta-D-Glucose 6-phosphate ketol-isomerase, EC 5.3.1.9
   beta-D-Glucose 6-phosphate <-> D-fructose-6-phosphate  (cytosol)
   Genes: Rectum_out_p_ctg_gfa_seq_fa_len_circular_1156913_1158154

6. alpha-D-Glucose 6-phosphate ketol-isomerase, EC 5.3.1.9
   D-glucose-6-phosphate <-> beta-D-Glucose 6-phosphate  (cytosol)
   Genes: Rectum_out_p_ctg_gfa_seq_fa_len_circular_1156913_1158154

7. alpha-D-Glucose 6-phosphate ketol-isomerase, EC 5.3.1.9
   6-O-phosphonato-alpha-D-glucopyranose <-> 6-O-phosphonato-beta-D-fructofuranose  (cytosol)
   Genes: Rectum_out_p_ctg_gfa_seq_fa_len_circular_1156913_1158154

Subsystem: UDP-N-acetyl-D-glucosamine biosynthesis I